Pathway: Arginine biosynthesis - Mycolicibacterium sp. ELW1
KEGG pathway myce00220
Organism: Mycolicibacterium sp. ELW1
The steps and any description are KEGG's general ones. This genome's genes are matched to them by orthology.
Only part of this genome's gene assignments is listed here.
Class: Metabolism > Amino acid metabolism

Reactions:
- N-Acetyl-L-glutamate => N-Acetyl-L-glutamate 5-phosphate. ATP + N-Acetyl-L-glutamate <=> ADP + N-Acetyl-L-glutamate 5-phosphate (R02649, EC 2.7.2.8). Catalysed by acetylglutamate kinase: argB (ACRDU6_16240).
- N-Acetyl-L-glutamate 5-phosphate => N-Acetyl-L-glutamate 5-semialdehyde. N-Acetyl-L-glutamate 5-semialdehyde + Orthophosphate + NADP+ <=> N-Acetyl-L-glutamate 5-phosphate + NADPH + H+ (R03443, EC 1.2.1.38). Catalysed by N-acetyl-gamma-glutamyl-phosphate reductase: argC (ACRDU6_16230).
- L-Glutamine => Carbamoyl phosphate. 2 ATP + L-Glutamine + HCO3- + H2O <=> 2 ADP + Orthophosphate + L-Glutamate + Carbamoyl phosphate (R00575, EC 6.3.5.5). Catalysed by carbamoyl-phosphate synthase small subunit: carA (ACRDU6_20155).
- L-Arginine <=> L-Citrulline. L-Arginine + H2O <=> L-Citrulline + Ammonia (R00552, EC 3.5.3.6). Catalysed by arginine deiminase: ACRDU6_08575.
- L-Glutamine => Ammonia. L-Glutamine + H2O <=> L-Glutamate + Ammonia (R00256, EC 6.3.5.5). Catalysed by carbamoyl-phosphate synthase small subunit: carA.

Modules complete in this genome:
- Ornithine-ammonia cycle (M00978)
